AGORA2 Streptococcus pneumoniae SPN021198: Squalene and cholesterol synthesis
Organism: Streptococcus pneumoniae SPN021198
5 reactions and 5 genes.

1. Hydroxymethylglutaryl CoA synthase, EC 2.3.3.10
   CoA + H+ + Hydroxymethylglutaryl-CoA ⇌ Acetoacetyl-CoA + Acetyl-CoA + H2O  (cytosol)
   Genes: SPN021198_RS02150

2. Mevalonate Kinase (ATP) Cytosol
   ATP + (R)-mevalonate → (R)-5-phosphonatomevalonate(3-) + ADP + H+  (cytosol)
   Genes: SPN021198_RS08275

3. Phosphomevalonate Kinase, Cytosol
   (R)-5-phosphonatomevalonate(3-) + ATP → (R)-5-Diphosphomevalonate + ADP  (cytosol)
   Genes: SPN021198_RS08265

4. Diphosphomevalonate Decarboxylase, Cytosol
   (R)-5-Diphosphomevalonate + ATP → ADP + CO2 + Isopentenyl diphosphate + phosphate  (cytosol)
   Genes: SPN021198_RS08270

5. Isopentenyl-Diphosphate D-Isomerase, EC 5.3.3.2
   Isopentenyl diphosphate ⇌ Dimethylallyl diphosphate  (cytosol)
   Genes: SPN021198_RS08260